Carotenoid biosynthesis/Biosynthesis of terpenoids and steroids in Arabidopsis thaliana
Subsystem of ArabidopsisJuvenileLeafModel (emilpaulitz/PCM), a genome-scale metabolic model of Arabidopsis thaliana. It holds 13 reactions and 7 genes.

1. RXN-5961 (rxn1190_p), EC 1.14.99.-
   alpha-carotene + H+ + O2 + NADPH -> H2O + zeinoxanthin + NADP+  (plastid)
   Genes: BETA-OHASE 2 or BETA-OHASE 1 or CYP97A3

2. RXN-5962 (rxn1191_p), EC 1.14.99.-
   H+ + zeinoxanthin + O2 + NADPH -> H2O + lutein + NADP+  (plastid)
   Genes: LUT1

3. - (rxn921_c)
   2-cis,4-trans-xanthoxin + H2O <-> 2 H+ + Xanthoxic acid  (cytoplasm)

4. - (rxn922_c)
   Xanthoxic acid <-> (+)-abscisate + 2 H+  (cytoplasm)

5. RXN1F-151 (rxn1457_p), EC 5.5.1.-
   gamma-carotene -> beta-carotene  (plastid)
   Genes: LYC

6. zeaxanthin,NADH:oxygen oxidoreductase (rxn1294_p), EC 1.14.13.90
   zeaxanthin + H+ + NADH + O2 -> H2O + antheraxanthin + NAD+  (plastid)
   Genes: ABA1

7. zeaxanthin,NADH:oxygen oxidoreductase (rxn1296_p), EC 1.14.13.90
   antheraxanthin + H+ + NADH + O2 -> H2O + violaxanthin + NAD+  (plastid)
   Genes: ABA1

8. violaxanthin-neoxanthin isomerase (epoxide-opening) (rxn1459_p), EC 5.3.99.9
   violaxanthin <-> trans-neoxanthin  (plastid)

9. RXN-8074 (rxn1308_p)
   trans-neoxanthin <-> 9'-cis-neoxanthin  (plastid)

10. zeaxanthin,NAD(P)H:oxygen oxidoreductase (rxn1297_p), EC 1.14.13.90
   antheraxanthin + H+ + O2 + NADPH -> H2O + violaxanthin + NADP+  (plastid)
   Genes: ABA1

11. zeaxanthin,NAD(P)H:oxygen oxidoreductase (rxn1125_p)
   antheraxanthin + H+ + O2 + NADPH -> H2O + violaxanthin + NADP+  (plastid)
   Genes: NPQ1

12. RXN1F-150 (rxn1456_c), EC 5.5.1.-
   trans-lycopene -> gamma-carotene  (cytoplasm)
   Genes: LYC

13. zeaxanthin,NADPH:oxygen oxidoreductase (rxn1295_p), EC 1.14.13.90
   zeaxanthin + H+ + O2 + NADPH -> H2O + antheraxanthin + NADP+  (plastid)
   Genes: ABA1